Selenocompound metabolism in Nakamurella multipartita (strain ATCC 700099 / DSM 44233 / JCM 9543 / Y-104)
Subsystem of Path2Models BMID000000140506, a genome-scale metabolic model of Nakamurella multipartita (strain ATCC 700099 / DSM 44233 / JCM 9543 / Y-104). It holds 12 reactions and 19 genes.
The model assigns no subsystems; reactions are grouped by the KEGG pathway of their KEGG reaction, so a group may be only a fragment of its pathway. Arrows are two-way because the pipeline did not curate directions.

1. Hydrogen selenide:NADP+ oxidoreductase, EC 1.8.1.2, 1.8.1.9
   2 H(+) + 3 H2O + 3 NADP(+) + hydrogen selenide <=> 5 H(+) + selenous acid + 3 NADPH  (intracellular)
   Genes: Namu_3582 or Namu_4588 or Namu_5401

2. R09367
   H(+) + selenous acid + 4 glutathione <=> glutathione disulfide(2-) + 3 H2O + selenodiglutathione(2-)  (intracellular)

3. ATP:selenide, water phosphotransferase, EC 2.7.9.3
   H2O + ATP + hydrogen selenide <=> H(+) + selenophosphate + AMP + phosphate  (intracellular)
   Genes: Namu_5279 or MetaCyc_GHQL_5319_MONOMER

4. selenophosphate:L-seryl-tRNASec selenium transferase, EC 2.9.1.1
   H(+) + phosphate + L-selenocysteinyl-tRNA(Sec) <=> selenophosphate + L-seryl-tRNA(Sec)  (intracellular)
   Genes: Namu_5281 or MetaCyc_GHQL_5322_MONOMER

5. L-selenocysteine selenide-lyase (L-alanine-forming), EC 4.4.1.16
   H(+) + L-alanine zwitterion + an oxidized electron acceptor + hydrogen selenide <=> AH2 + L-selenocysteine zwitterion  (intracellular)
   Genes: Namu_2279 or Namu_5203 or MetaCyc_GHQL_2309_MONOMER or MetaCyc_GHQL_5242_MONOMER

6. O-phosphorylhomoserine:selenocysteine Se-(3-amino-3-carboxypropyl)transferase, EC 2.5.1.-, 2.5.1.48
   H(+) + O-phosphonato-L-homoserine(2-) + L-selenocysteine zwitterion <=> H(+) + L-selenocystathionine + phosphate  (intracellular)
   Genes: Namu_3959 or Namu_4420

7. O4-succinyl-L-homoserine:L-selenocysteine Se-(3-amino-3-carboxypropyl)transferase, EC 2.5.1.48
   H(+) + L-selenocystathionine + succinate(2-) <=> L-selenocysteine zwitterion + O-succinyl-L-homoserinate(1-)  (intracellular)
   Genes: Namu_3959 or Namu_4420

8. ATP:selenate adenylyltransferase, EC 2.7.7.4
   2 H(+) + selenic acid + ATP <=> 2 H(+) + diphosphate(3-) + adenosine 5'-phosphoselenate  (intracellular)
   Genes: Namu_4376 or Namu_4377 or MetaCyc_GHQL_4410_MONOMER or MetaCyc_GHQL_4411_MONOMER

9. Selenomethionine:tRNAMet ligase (AMP-forming), EC 6.1.1.10
   diphosphate(3-) + AMP + Sem-tRNA(Met) <=> L-selenomethionine + ATP + tRNA(Met)  (intracellular)
   Genes: Namu_4561

10. 5-methyltetrahydropteroyltri-L-glutamate:L-selenohomocysteine Se-methyltransferase, EC 2.1.1.13, 2.1.1.14
   5 H(+) + L-selenomethionine + tetrahydropteroyltri-L-glutamate(4-) <=> 5 H(+) + selenohomocysteine + 5-methyltetrahydropteroyltri-L-glutamate(4-)  (intracellular)
   Genes: Namu_2786

11. Se-methyl-L-selenocysteine methaneselenol-lyase (deaminating; pyruvate-forming), EC 4.4.1.16
   H2O + Se-methyl-L-selenocysteine zwitterion <=> NH4(+) + pyruvate + methylselenol  (intracellular)
   Genes: Namu_2279 or Namu_5203

12. methaneselenol:NADP+ oxidoreductase, EC 1.8.1.9
   2 H2O + 2 NADP(+) + methylselenol <=> 2 H(+) + Methylselenic acid + 2 NADPH  (intracellular)
   Genes: Namu_3582 or Namu_4588 or Namu_5401

Genes: Namu_3582, Namu_4588, Namu_5401, Namu_5279, MetaCyc_GHQL_5319_MONOMER, Namu_4561, Namu_3959, Namu_4420, Namu_2279, Namu_5203, MetaCyc_GHQL_2309_MONOMER, MetaCyc_GHQL_5242_MONOMER, Namu_4376, Namu_4377, MetaCyc_GHQL_4410_MONOMER, MetaCyc_GHQL_4411_MONOMER, Namu_5281, MetaCyc_GHQL_5322_MONOMER, Namu_2786